superpathway of chorismate metabolism in Lactiplantibacillus plantarum
Subsystem of Lactobacillus plantarum strain KLDS1.0391 (Tjmoutinho/Lactobacillus), a genome-scale metabolic model of Lactiplantibacillus plantarum. It holds 3 reactions and 2 genes.
The model file names no subsystems; reactions are grouped by the subsystem or pathway that their identifiers have in BiGG, VMH, KEGG or MetaCyc, so a group may be only a fragment of its pathway.

- H2O + GTP -> Formate + H+ + 7,8-Dihydroneopterin 3'-triphosphate in the cytosol. GTP 7,8-8,9-dihydrolase (EC 3.5.4.16), encoded by 1590_._465_._peg_._1919 or 1590_._465_._peg_._1891.
- 1-4-Dihydroxy-2-naphthoate + Farnesylfarnesylgeraniol -> CO2 + PPi + 2-Demethylmenaquinol 8 in the cytosol. 1,4-dihydroxy-2-naphthoate octaprenyltransferase (EC 2.5.1.74), no gene assigned.
- S-Adenosyl-L-methionine + 2-Demethylmenaquinol 8 -> S-Adenosyl-homocysteine + H+ + Menaquinol 8 in the cytosol. S-adenosylmethione:2-demthylmenaquinole methyltransferase (menaquinone 8) (EC 2.1.1.163), no gene assigned.